Automatically generated model for Zebrafish-Skin-wt - Zebrafish-Skin-wt (SimonLammmm/ad-pd-retinoid): genome-scale metabolic model of an organism or community that the file does not name
File Zebrafish-Skin-wt.sbml.xml in the GitHub repository SimonLammmm/ad-pd-retinoid.

The model has 1170 reactions, 828 metabolites and 0 genes. Metabolites by compartment: cytoplasm 366, mitochondrial matrix 199, extracellular space 107, membrane 68, endoplasmic reticulum lumen 34, peroxisomal matrix 24, nucleoplasm 10, Golgi apparatus lumen 6, lysosomal lumen 5, mitochondrial inner membrane 5, endoplasmic reticulum membrane 3, mitochondrial intermembrane space 1.
The model file names no subsystems; reactions are grouped by the subsystem or pathway that their identifiers have in BiGG, VMH, KEGG or MetaCyc, so a group may be only a fragment of its pathway.

Subsystems (reactions, genes):
- Transport, extracellular: 158, 0
- Transport, Mitochondrial: 86, 0
- Nucleotide Salvage Pathway: 57, 0
- Transport: 44, 0
- Glycerophospholipid metabolism: 41, 0
- Purine metabolism: 29, 0
- Glycolysis / Gluconeogenesis: 29, 0
- Inositol phosphate metabolism: 29, 0
- Arginine and proline metabolism: 25, 0
- Nucleotides: 24, 0
- Sphingolipid metabolism: 24, 0
- Pyrimidine metabolism: 22, 0
- Fatty acid elongation: 21, 0
- Valine, leucine, and isoleucine metabolism: 20, 0
- Citric Acid Cycle: 19, 0
- Pyruvate metabolism: 18, 0
- Drug metabolism - cytochrome P450: 18, 0
- Purine and Pyrimidine Biosynthesis: 17, 0
- Steroid hormone biosynthesis: 17, 0
- Exchange and demand reactions: 17, 0
- Metabolism of xenobiotics by cytochrome P450: 16, 0
- Starch and sucrose metabolism: 14, 0
- Cofactor and Prosthetic Group Biosynthesis: 14, 0
- Alternate Carbon Metabolism: 14, 0
- Tyrosine metabolism: 14, 0
- Folate Metabolism: 14, 0
- Reactions with no subsystem: 13, 0
- Valine, leucine and isoleucine degradation: 13, 0
- Glycerolipid metabolism: 12, 0
- Pyrimidine synthesis: 11, 0
- Pentose phosphate pathway: 10, 0
- Fatty acid oxidation: 10, 0
- Oxidative Phosphorylation: 9, 0
- Fatty acid elongation in mitochondria: 9, 0
- Urea cycle/amino group metabolism: 8, 0
- Glutamate metabolism: 8, 0
- Glycine, serine and threonine metabolism: 8, 0
- Lysine degradation: 7, 0
- Fatty Acid Degradation: 7, 0
- Steroid biosynthesis: 7, 0
- VITAMIN A METABOLISM: 7, 0
- Ether lipid metabolism: 7, 0
- Alanine and Aspartate Metabolism: 6, 0
- Cholesterol metabolism: 6, 0
- Alanine, aspartate and glutamate metabolism: 5, 0
- Fatty Acid Metabolism: 5, 0
- Galactose metabolism: 5, 0
- Glycine and Serine Metabolism: 5, 0
- Citrate cycle (TCA cycle): 5, 0
- Histidine metabolism: 5, 0
- NAD Metabolism: 5, 0
- Biosynthesis of unsaturated fatty acids: 5, 0
- Transport, Peroxisomal: 5, 0
- Nicotinate and nicotinamide metabolism: 4, 0
- Methionine Metabolism: 4, 0
- Vitamin B6 metabolism: 4, 0
- Cell Envelope Biosynthesis: 4, 0
- Lysine metabolism: 4, 0
- Fructose and mannose metabolism: 4, 0
- One carbon pool by folate: 4, 0
- Terpenoid backbone biosynthesis: 4, 0
- Butanoate metabolism: 4, 0
- Aminosugar metabolism: 4, 0
- Fatty acid activation: 4, 0
- Fatty acid biosynthesis: 4, 0
- Lysine biosynthesis: 4, 0
- Arachidonic acid metabolism: 4, 0
- Transport, Endoplasmic Reticular: 4, 0
- Transport, Nuclear: 3, 0
- Nitrogen metabolism: 3, 0
- Glyoxylate and dicarboxylate metabolism: 3, 0
- Phenylalanine metabolism: 3, 0
- Propanoate metabolism: 3, 0
- beta-Alanine metabolism: 3, 0
- Pyrimidine catabolism: 3, 0
- Folate biosynthesis: 3, 0
- Methylglyoxal Metabolism: 3, 0
- Pentose and glucuronate interconversions: 3, 0
- Tryptophan metabolism: 3, 0
- alpha-Linolenic acid metabolism: 3, 0
- Transport, Golgi Apparatus: 3, 0
- Porphyrin and chlorophyll metabolism: 2, 0
- Anaplerotic Reactions: 2, 0
- Membrane Lipid Metabolism: 2, 0
- Cysteine Metabolism: 2, 0
- Vitamin B2 metabolism: 2, 0
- Thiamine metabolism: 2, 0
- Nucleotide interconversion: 2, 0
- Aminosugars metabolism: 2, 0
- Squalene and cholesterol synthesis: 2, 0
- Heme Degradation: 2, 0
- Biosynthesis of steroids: 2, 0
- COA SYNTHESIS: 2, 0
- Purine synthesis: 2, 0
- Linoleic acid metabolism: 2, 0
- Drug metabolism - other enzymes: 2, 0
- Transport, Lysosomal: 2, 0
- ROS Detoxification: 2, 0
- Carnitine shuttle: 2, 0
- Methionine and cysteine metabolism: 1, 0
- UREA CYCLE: 1, 0
- Glutathione metabolism: 1, 0
- Amino sugar and nucleotide sugar metabolism: 1, 0
- Nucleotide Metabolism: 1, 0
- Redox Metabolism: 1, 0
- Inorganic Ion Transport and Metabolism: 1, 0
- Tyrosine, Tryptophan, and Phenylalanine Metabolism: 1, 0
- Ubiquinone and other terpenoid-quinone biosynthesis: 1, 0
- Threonine and Lysine Metabolism: 1, 0
- Glycine, serine, alanine, and threonine metabolism: 1, 0
- Murein Recycling: 1, 0
- Glyoxylate Metabolism: 1, 0
- Tetrahydrobiopterin: 1, 0
- TETRAHYDROBIOPTERIN METABOLISM: 1, 0
- Homogentisate Pathway: 1, 0
- Sterol Biosynthesis: 1, 0
- Purine catabolism: 1, 0
- Cell Wall/Membrane/Envelope Metabolism: 1, 0
- Steroid Metabolism: 1, 0
- Other Amino Acid Metabolism: 1, 0
- Aromatic Acid Breakdown: 1, 0
- Retinol metabolism: 1, 0
- IMP Biosynthesis: 1, 0
- Biotin metabolism: 1, 0
- Cell wall biosynthesis: 1, 0
- Sterol Metabolism: 1, 0
- Proline Metabolism: 1, 0
- SPERMINE DEGRADATION: 1, 0
- Expanded DAG metabolism: 1, 0
- Heme Biosynthesis: 1, 0